Retinol metabolism in Saccharomyces cerevisiae
Subsystem of Saccharomyces cerevisiae--839.6428285154577-971.6627611556756 (SandraCastilloPriego/CarveFungi), a genome-scale metabolic model of Saccharomyces cerevisiae. It holds 3 reactions.
The model file names no subsystems; reactions are grouped by the subsystem or pathway that their identifiers have in BiGG, VMH, KEGG or MetaCyc, so a group may be only a fragment of its pathway.

1. beta-carotene:oxygen 15.15'-oxidoreductase (bond-cleaving) (1.13.11.63)
   beta-Carotene + dioxygen -> 2 All-trans-Retinal  (cytosol)

2. retinal:NAD+ oxidoreductase (1.2.1.36)
   water + NAD(1-) + All-trans-Retinal -> 2 H+ + NADH(2-) + retinoate  (cytosol)

3. retinal:oxygen oxidoreductase (1.2.3.1)_0_0_0_0_1_0_0_0_0_1_0_0_0_0_1_0_0_0_0_1_0_0_0_0_1
   water + dioxygen + All-trans-Retinal -> hydrogen peroxide + H+ + retinoate  (cytosol)